One subsystem of Model Exported from COBRA Toolbox (LucianaMartins26/DielModels), a genome-scale metabolic model of an organism or community that the file does not name: 13 reactions and 34 genes.
The model file names no subsystems; reactions are grouped by the subsystem or pathway that their identifiers have in BiGG, VMH, KEGG or MetaCyc, so a group may be only a fragment of its pathway.

1. (R)-Glycerate:NAD+ oxidoreductase
   NAD+ + D_Glycerate <-> NADH + H+ + 2_Hydroxy_3_oxopropanoate  (cytosol)

2. (R)-Glycerate:NADP+ oxidoreductase
   NADP+ + D_Glycerate <-> H+ + NADPH + 2_Hydroxy_3_oxopropanoate  (cytosol)

3. 10-Formyltetrahydrofolate amidohydrolase
   H2O + 10_Formyltetrahydrofolate -> Formate + Tetrahydrofolate  (cytosol)
   Genes: 102590335

4. Formate:NAD+ oxidoreductase
   NAD+ + Formate <-> NADH + H+ + CO2  (cytosol)
   Genes: 102577429

5. glycine synthase
   NAD+ + Tetrahydrofolate + Glycine <-> NADH + NH3 + H+ + CO2 + 5,10_Methylenetetrahydrofolate  (cytosol)
   Genes: 102601213 or (102602804 and 102599296 and 102605442 and 102577866 and 107062163) or 102602939 or (102598788 and 102590851 and 102605022)

6. Isocitrate glyoxylate-lyase
   Isocitrate -> Succinate + Glyoxylate  (cytosol)
   Genes: 102581970

7. Glycolate:NAD+ oxidoreductase
   NAD+ + Glycolate <-> NADH + H+ + Glyoxylate  (cytosol)

8. Glycolate:NADP+ oxidoreductase
   NADP+ + Glycolate <-> H+ + NADPH + Glyoxylate  (cytosol)
   Genes: 102584035 and 102599245

9. L-Glutamate:ferredoxin oxidoreductase (transaminating)
   2_Oxoglutarate + 2 H+ + L_Glutamine + 2 Reduced ferredoxin -> 2 L_Glutamate + 2 Oxidized ferredoxin  (cytosol)
   Genes: 102600112

10. D-Ribulose 1,5-bisphosphate carboxy-lyase (dimerizing)
   Oxygen + D_Ribulose 1,5_bisphosphate -> 3_Phospho_D_glycerate + 2_Phosphoglycolate  (cytosol)
   Genes: 4099985 or (102580042 and 102577450 and 102600888 and 102601229 and 102605737)

11. 2-Phosphoglycolate phosphohydrolase
   H2O + 2_Phosphoglycolate -> Orthophosphate + Glycolate  (cytosol)
   Genes: 102596229 and 102578665

12. (S)-2-Hydroxy-acid:oxygen 2-oxidoreductase
   Oxygen + Glycolate -> Hydrogen peroxide + Glyoxylate  (cytosol)
   Genes: 102579596 and 102579270 and 102604120 and 102603281 and 102606127 and 102601782 and 102602115

13. hydrogen-peroxide:hydrogen-peroxide oxidoreductase
   2 Hydrogen peroxide -> 2 H2O + Oxygen  (cytosol)
   Genes: 102598238 and 102577720 and 102577441

Subsystem: Glyoxylate and dicarboxylate metabolism